# Biosynthesis of cofactors - Halomonas sp. SS10-MC5 (part 2 of 2)
KEGG pathway hcam01240
Organism: Halomonas sp. SS10-MC5 (Prokaryotes > Bacteria > other Gammaproteobacteria > Halomonas)
Genes are placed on KEGG's reference pathway by orthology. The organism may not use every step.

Lipoic acid biosynthesis, plants and bacteria, octanoyl-ACP => dihydrolipoyl-E2/H (module M00881, complete in this genome):
2) [Lipoyl-carrier protein E2]-N6-octanoyl-L-lysine => Enzyme N6-(dihydrolipoyl)lysine. [Lipoyl-carrier protein E2]-N6-octanoyl-L-lysine + [Fe-S] cluster scaffold protein carrying a [4Fe-4S]2+ cluster + 2 S-Adenosyl-L-methionine + 2 Reduced [2Fe-2S] ferredoxin + 8 H+ <=> Enzyme N6-(dihydrolipoyl)lysine + [Fe-S] cluster scaffold protein + 2 Hydrogen sulfide + 4 Fe2+ + 2 L-Methionine + 2 5'-Deoxyadenosine + 2 Oxidized [2Fe-2S] ferredoxin (R12423, EC 2.8.1.8). Catalysed by lipoyl synthase: lipA (I4484_13165).
3) From the substrate of step 1: Octanoyl-[acp] => [Glycine cleavage system H]-N6-octanoyl-L-lysine. Octanoyl-[acp] + Glycine cleavage system H <=> [Glycine cleavage system H]-N6-octanoyl-L-lysine + Acyl-carrier protein (R12428, EC 2.3.1.181). Catalysed by lipoyl(octanoyl) transferase: lipB.
4) [Glycine cleavage system H]-N6-octanoyl-L-lysine => Dihydrolipoylprotein. [Glycine cleavage system H]-N6-octanoyl-L-lysine + [Fe-S] cluster scaffold protein carrying a [4Fe-4S]2+ cluster + 2 S-Adenosyl-L-methionine + 2 Reduced [2Fe-2S] ferredoxin + 8 H+ <=> Dihydrolipoylprotein + [Fe-S] cluster scaffold protein + 2 Hydrogen sulfide + 4 Fe2+ + 2 L-Methionine + 2 5'-Deoxyadenosine + 2 Oxidized [2Fe-2S] ferredoxin (R12424, EC 2.8.1.8). Catalysed by lipoyl synthase: lipA.

Glutathione biosynthesis, glutamate => glutathione (module M00118, complete in this genome):
1) L-Glutamate => gamma-L-Glutamyl-L-cysteine. ATP + L-Glutamate + L-Cysteine <=> ADP + Orthophosphate + gamma-L-Glutamyl-L-cysteine (R00894, EC 6.3.2.2). Catalysed by glutamate---cysteine ligase: I4484_15255.
2) gamma-L-Glutamyl-L-cysteine => Glutathione. ATP + gamma-L-Glutamyl-L-cysteine + Glycine <=> ADP + Orthophosphate + Glutathione (R00497, EC 6.3.2.3). Catalysed by glutathione synthase: gshB (I4484_00220).

Pimeloyl-ACP biosynthesis, BioC-BioH pathway, malonyl-ACP => pimeloyl-ACP (module M00572, partly present):
1) Malonyl-[acyl-carrier protein] => Malonyl-[acp] methyl ester. S-Adenosyl-L-methionine + Malonyl-[acyl-carrier protein] <=> S-Adenosyl-L-homocysteine + Malonyl-[acp] methyl ester (R09543, EC 2.1.1.197). Catalysed by malonyl-CoA O-methyltransferase: I4484_13355.
2) Malonyl-[acp] methyl ester => 3-Ketoglutaryl-[acp] methyl ester. Malonyl-[acp] methyl ester + Malonyl-[acyl-carrier protein] <=> 3-Ketoglutaryl-[acp] methyl ester + CO2 + Acyl-carrier protein (R10115, EC 2.3.1.179, 2.3.1.41). Catalysed by 3-oxoacyl-[acyl-carrier-protein] synthase I: fabB (I4484_18205); 3-oxoacyl-[acyl-carrier-protein] synthase II: fabF (I4484_08240), fabF (I4484_08965).
3) 3-Ketoglutaryl-[acp] methyl ester => 3-Hydroxyglutaryl-[acp] methyl ester. 3-Ketoglutaryl-[acp] methyl ester + NADPH + H+ <=> 3-Hydroxyglutaryl-[acp] methyl ester + NADP+ (R10116, EC 1.1.1.100). Catalysed by 3-oxoacyl-[acyl-carrier protein] reductase: I4484_03860, fabG (I4484_08230), I4484_09425, I4484_11585, I4484_15330, I4484_18845.
4) 3-Hydroxyglutaryl-[acp] methyl ester => Enoylglutaryl-[acp] methyl ester. 3-Hydroxyglutaryl-[acp] methyl ester <=> Enoylglutaryl-[acp] methyl ester + H2O (R10117, EC 4.2.1.59). Catalysed by 3-hydroxyacyl-[acyl-carrier-protein] dehydratase: fabZ (I4484_02640).
5) Enoylglutaryl-[acp] methyl ester => Glutaryl-[acp] methyl ester. Reaction R10118. No gene is listed for this step.
6) Glutaryl-[acp] methyl ester => 3-Ketopimeloyl-[acp] methyl ester. Glutaryl-[acp] methyl ester + Malonyl-[acyl-carrier protein] <=> 3-Ketopimeloyl-[acp] methyl ester + CO2 + Acyl-carrier protein (R10119, EC 2.3.1.179, 2.3.1.41). Catalysed by 3-oxoacyl-[acyl-carrier-protein] synthase I: fabB; 3-oxoacyl-[acyl-carrier-protein] synthase II: fabF.
7) 3-Ketopimeloyl-[acp] methyl ester => 3-Hydroxypimeloyl-[acp] methyl ester. 3-Ketopimeloyl-[acp] methyl ester + NADPH + H+ <=> 3-Hydroxypimeloyl-[acp] methyl ester + NADP+ (R10120, EC 1.1.1.100). Catalysed by 3-oxoacyl-[acyl-carrier protein] reductase: I4484_03860, fabG, I4484_09425, I4484_11585, I4484_15330, I4484_18845.
8) 3-Hydroxypimeloyl-[acp] methyl ester => Enoylpimeloyl-[acp] methyl ester. 3-Hydroxypimeloyl-[acp] methyl ester <=> Enoylpimeloyl-[acp] methyl ester + H2O (R10121, EC 4.2.1.59). Catalysed by 3-hydroxyacyl-[acyl-carrier-protein] dehydratase: fabZ.
9) Enoylpimeloyl-[acp] methyl ester => Pimeloyl-[acyl-carrier protein] methyl ester. Reaction R10122. No gene is listed for this step.
10) Pimeloyl-[acyl-carrier protein] methyl ester => Pimeloyl-[acyl-carrier protein]. Pimeloyl-[acyl-carrier protein] methyl ester + H2O <=> Pimeloyl-[acyl-carrier protein] + Methanol (R09725, EC 3.1.1.85). Catalysed by pimeloyl-[acyl-carrier protein] methyl ester esterase: I4484_13350.

Tetrahydrofolate biosynthesis, mediated by ribA and trpF, GTP => THF (module M00840, partly present):
1) GTP => 2,5-Diamino-6-(5-phospho-D-ribosylamino)pyrimidin-4(3H)-one. Reaction R00425 (ribA, ribB), as in step 1 of module M00125.
2) 2,5-Diamino-6-(5-phospho-D-ribosylamino)pyrimidin-4(3H)-one => Dihydroneopterin phosphate. Reaction R11072. No gene is listed for this step.
3) Dihydroneopterin phosphate => 7,8-Dihydroneopterin. Reaction R04621. No gene is listed for this step.
4) 7,8-Dihydroneopterin => 6-(Hydroxymethyl)-7,8-dihydropterin. 7,8-Dihydroneopterin <=> Glycolaldehyde + 6-(Hydroxymethyl)-7,8-dihydropterin (R03504, EC 4.1.2.25). Catalysed by 7,8-dihydroneopterin aldolase/epimerase/oxygenase: folB (I4484_04915).
5) 6-(Hydroxymethyl)-7,8-dihydropterin => 6-Hydroxymethyl-7,8-dihydropterin diphosphate. ATP + 6-(Hydroxymethyl)-7,8-dihydropterin <=> AMP + 6-Hydroxymethyl-7,8-dihydropterin diphosphate (R03503, EC 2.7.6.3). Catalysed by 2-amino-4-hydroxy-6-hydroxymethyldihydropteridine diphosphokinase: folK (I4484_04910), folK (I4484_19565).
6) From the product of step 4: 6-(Hydroxymethyl)-7,8-dihydropterin => Dihydropteroate. 6-(Hydroxymethyl)-7,8-dihydropterin + 4-Aminobenzoate <=> Dihydropteroate + H2O (R03066, EC 2.5.1.15). Catalysed by dihydropteroate synthase: folP (I4484_19650).
7) From the product of step 5: 6-Hydroxymethyl-7,8-dihydropterin diphosphate => Dihydropteroate. 6-Hydroxymethyl-7,8-dihydropterin diphosphate + 4-Aminobenzoate <=> Diphosphate + Dihydropteroate (R03067, EC 2.5.1.15). Catalysed by dihydropteroate synthase: folP.
8) Dihydropteroate => Dihydrofolate. ATP + Dihydropteroate + L-Glutamate <=> ADP + Orthophosphate + Dihydrofolate (R02237, EC 6.3.2.12, 6.3.2.17). Catalysed by dihydrofolate synthase / folylpolyglutamate synthase: folC (I4484_12935).
9) Dihydrofolate <=> Tetrahydrofolate. Tetrahydrofolate + NAD+ <=> Dihydrofolate + NADH + H+ (R00936, EC 1.5.1.3). Catalysed by dihydrofolate reductase: I4484_15115. Alternatively: Tetrahydrofolate + NADP+ <=> Dihydrofolate + NADPH + H+ (R00939, EC 1.5.1.3). Catalysed by dihydrofolate reductase: I4484_15115.

NAD biosynthesis, tryptophan => quinolinate => NAD (module M00912, partly present):
1) L-Tryptophan => L-Formylkynurenine. L-Tryptophan + Oxygen <=> L-Formylkynurenine (R00678, EC 1.13.11.11). Catalysed by tryptophan 2,3-dioxygenase: kynA (I4484_16940).
2) L-Formylkynurenine => L-Kynurenine. L-Formylkynurenine + H2O <=> Formate + L-Kynurenine (R01959, EC 3.5.1.9). Catalysed by arylformamidase: I4484_15245; arylformamidase: kynB (I4484_16935).
3) L-Kynurenine => 3-Hydroxy-L-kynurenine. Reaction R01960. No gene is listed for this step.
4) 3-Hydroxy-L-kynurenine => 3-Hydroxyanthranilate. 3-Hydroxy-L-kynurenine + H2O <=> 3-Hydroxyanthranilate + L-Alanine (R02668, EC 3.7.1.3). Catalysed by kynureninase: kynU (I4484_16930).
5) 3-Hydroxyanthranilate => 2-Amino-3-carboxymuconate semialdehyde. Reaction R02665. No gene is listed for this step.
6) 2-Amino-3-carboxymuconate semialdehyde => Quinolinate. Quinolinate + H2O <=> 2-Amino-3-carboxymuconate semialdehyde (R04293). Non-enzymatic.
7) Quinolinate => Nicotinate D-ribonucleotide. Reaction R03348 (I4484_04295), as in step 3 of module M00115.
8) Nicotinate D-ribonucleotide => Deamino-NAD+. Reaction R03005 (nadD), as in step 4 of module M00115.
9) Deamino-NAD+ => NAD+. Reaction R00189 (nadE), as in step 5 of module M00115. Alternatively: Reaction R00257 (I4484_18540), as in step 5 of module M00115.

Thiamine biosynthesis, prokaryotes, AIR (+ DXP/glycine) => TMP/TPP (module M00895, partly present):
1) Sulfur-carrier protein => Adenylyl-[sulfur-carrier protein]. Reaction R07459. No gene is listed for this step.
2) Adenylyl-[sulfur-carrier protein] => Thiocarboxy-[sulfur-carrier protein]. [Enzyme]-S-sulfanylcysteine + Adenylyl-[sulfur-carrier protein] + Reduced acceptor <=> AMP + Thiocarboxy-[sulfur-carrier protein] + [Enzyme]-cysteine + Acceptor (R07461, EC 2.8.1.4). Catalysed by tRNA uracil 4-sulfurtransferase: thiI (I4484_12065).
3) New starting compound: Glycine => Iminoglycine. Glycine + Oxygen <=> Iminoglycine + Hydrogen peroxide (R07463, EC 1.4.3.19). Catalysed by glycine oxidase: thiO (I4484_06270).
4) 1-Deoxy-D-xylulose 5-phosphate + Iminoglycine + Thiocarboxy-[sulfur-carrier protein] => 2-[(2R,5Z)-2-Carboxy-4-methylthiazol-5(2H)-ylidene]ethyl phosphate. 1-Deoxy-D-xylulose 5-phosphate + Iminoglycine + Thiocarboxy-[sulfur-carrier protein] <=> 2-[(2R,5Z)-2-Carboxy-4-methylthiazol-5(2H)-ylidene]ethyl phosphate + Sulfur-carrier protein + 2 H2O (R10247, EC 2.8.1.10). Catalysed by thiazole synthase: I4484_20000.
5) 2-[(2R,5Z)-2-Carboxy-4-methylthiazol-5(2H)-ylidene]ethyl phosphate => 2-(2-Carboxy-4-methylthiazol-5-yl)ethyl phosphate. Reaction R09977. No gene is listed for this step.
6) New starting compound: Aminoimidazole ribotide => 4-Amino-2-methyl-5-(phosphooxymethyl)pyrimidine. Aminoimidazole ribotide + S-Adenosyl-L-methionine <=> 4-Amino-2-methyl-5-(phosphooxymethyl)pyrimidine + 5'-Deoxyadenosine + L-Methionine + Formate + CO (R03472, EC 4.1.99.17). Catalysed by phosphomethylpyrimidine synthase: thiC (I4484_06300).
7) 4-Amino-2-methyl-5-(phosphooxymethyl)pyrimidine => 4-Amino-5-hydroxymethyl-2-methylpyrimidine diphosphate. ATP + 4-Amino-2-methyl-5-(phosphooxymethyl)pyrimidine <=> ADP + 4-Amino-5-hydroxymethyl-2-methylpyrimidine diphosphate (R04509, EC 2.7.4.7). Catalysed by hydroxymethylpyrimidine/phosphomethylpyrimidine kinase: thiD (I4484_19920).
8) 4-Amino-5-hydroxymethyl-2-methylpyrimidine diphosphate + 2-(2-Carboxy-4-methylthiazol-5-yl)ethyl phosphate => Thiamin monophosphate. 4-Amino-5-hydroxymethyl-2-methylpyrimidine diphosphate + 2-(2-Carboxy-4-methylthiazol-5-yl)ethyl phosphate <=> Thiamin monophosphate + Diphosphate + CO2 (R10712, EC 2.5.1.3). Catalysed by thiamine-phosphate pyrophosphorylase: thiE (I4484_01575).
9) Thiamin monophosphate => Thiamin diphosphate. ATP + Thiamin monophosphate <=> ADP + Thiamin diphosphate (R00617, EC 2.7.4.16). Catalysed by thiamine-monophosphate kinase: thiL (I4484_15350).

De novo pyrimidine biosynthesis, glutamine (+ PRPP) => UMP (module M00051, partly present):
1) L-Glutamine => Carbamoyl phosphate. 2 ATP + L-Glutamine + HCO3- + H2O <=> 2 ADP + Orthophosphate + L-Glutamate + Carbamoyl phosphate (R00575, EC 6.3.5.5). Catalysed by carbamoyl-phosphate synthase large subunit: carB (I4484_19675); carbamoyl-phosphate synthase small subunit: carA (I4484_19680).
2) Carbamoyl phosphate => N-Carbamoyl-L-aspartate. Carbamoyl phosphate + L-Aspartate <=> Orthophosphate + N-Carbamoyl-L-aspartate (R01397, EC 2.1.3.2). Catalysed by aspartate carbamoyltransferase catalytic subunit: I4484_00245.
3) N-Carbamoyl-L-aspartate => (S)-Dihydroorotate. (S)-Dihydroorotate + H2O <=> N-Carbamoyl-L-aspartate (R01993, EC 3.5.2.3). Catalysed by dihydroorotase: pyrC (I4484_10370).
4) (S)-Dihydroorotate => Orotate. (S)-Dihydroorotate + Quinone <=> Orotate + Hydroquinone (R01868, EC 1.3.5.2). Catalysed by dihydroorotate dehydrogenase: I4484_07395, I4484_16050.
5) Orotate + 5-Phospho-alpha-D-ribose 1-diphosphate => Orotidine 5'-phosphate. Orotidine 5'-phosphate + Diphosphate <=> Orotate + 5-Phospho-alpha-D-ribose 1-diphosphate (R01870, EC 2.4.2.10). Catalysed by orotate phosphoribosyltransferase: pyrE (I4484_20375).
6) Orotidine 5'-phosphate => UMP. Orotidine 5'-phosphate <=> UMP + CO2 (R00965, EC 4.1.1.23). Catalysed by orotidine-5'-phosphate decarboxylase: pyrF (I4484_12860).

C1-unit interconversion, prokaryotes (module M00140, partly present):
1) Tetrahydrofolate => 5,10-Methylenetetrahydrofolate. 5,10-Methylenetetrahydrofolate + Glycine + H2O <=> Tetrahydrofolate + L-Serine (R00945, EC 2.1.2.1). Catalysed by glycine hydroxymethyltransferase: I4484_01435, I4484_15440.
2) 5,10-Methylenetetrahydrofolate <=> 5,10-Methenyltetrahydrofolate. 5,10-Methylenetetrahydrofolate + NADP+ <=> 5,10-Methenyltetrahydrofolate + NADPH (R01220, EC 1.5.1.5). Catalysed by methylenetetrahydrofolate dehydrogenase (NADP+) / methenyltetrahydrofolate cyclohydrolase: folD (I4484_01140), folD (I4484_10390), folD (I4484_17195).
3) 5,10-Methenyltetrahydrofolate <=> 10-Formyltetrahydrofolate. 5,10-Methenyltetrahydrofolate + H2O <=> 10-Formyltetrahydrofolate + H+ (R01655, EC 3.5.4.9). Catalysed by methylenetetrahydrofolate dehydrogenase (NADP+) / methenyltetrahydrofolate cyclohydrolase: folD.
4) 10-Formyltetrahydrofolate => Tetrahydrofolate. Reaction R00943. No gene is listed for this step.

Further reactions:
- Uroporphyrinogen III => Precorrin 2. 2 S-Adenosyl-L-methionine + Uroporphyrinogen III <=> 2 S-Adenosyl-L-homocysteine + Precorrin 2 (R03194, EC 2.1.1.107). Catalysed by uroporphyrin-III C-methyltransferase: cobA (I4484_05915); uroporphyrin-III C-methyltransferase: I4484_19835.
- Sirohydrochlorin => Cobalt-sirohydrochlorin. Sirohydrochlorin + Cobalt ion <=> Cobalt-sirohydrochlorin + 2 H+ (R05807, EC 4.99.1.3). Catalysed by sirohydrochlorin cobaltochelatase: I4484_18180.
- Cobyrinate => Cob(II)yrinate a,c diamide. Cobyrinate + 2 L-Glutamine + 2 ATP + 2 H2O <=> Cob(II)yrinate a,c diamide + 2 L-Glutamate + 2 ADP + 2 Orthophosphate (R05815, EC 6.3.5.11). Catalysed by cobyrinic acid a,c-diamide synthase: I4484_13950.
- Hydrogenobyrinate => Hydrogenobyrinate a,c diamide. Hydrogenobyrinate + 2 L-Glutamine + 2 ATP + 2 H2O <=> Hydrogenobyrinate a,c diamide + 2 Orthophosphate + 2 L-Glutamate + 2 ADP (R05224, EC 6.3.5.9). Catalysed by cobyrinic acid a,c-diamide synthase: I4484_13950.
- 1,4-Dihydroxy-2-naphthoate + all-trans-Polyprenyl diphosphate => Demethylmenaquinol. all-trans-Polyprenyl diphosphate + 1,4-Dihydroxy-2-naphthoate <=> Demethylmenaquinol + Diphosphate + CO2 (R10757, EC 2.5.1.74). Catalysed by 1,4-dihydroxy-2-naphthoate polyprenyltransferase: I4484_05570.
- Demethylmenaquinol => Menaquinol. Demethylmenaquinol + S-Adenosyl-L-methionine <=> Menaquinol + S-Adenosyl-L-homocysteine (R09736, EC 2.1.1.163). Catalysed by demethylmenaquinone methyltransferase / 2-methoxy-6-polyprenyl-1,4-benzoquinol methylase: ubiE.
- Coproporphyrin III => Fe-coproporphyrin III. Fe-coproporphyrin III + 2 H+ <=> Coproporphyrin III + Fe2+ (R11329, EC 4.99.1.9). Catalysed by protoporphyrin/coproporphyrin ferrochelatase: I4484_04730.
- D-Glucose 1-phosphate => UDP-glucose. UTP + D-Glucose 1-phosphate <=> Diphosphate + UDP-glucose (R00289, EC 2.7.7.9). Catalysed by UTP--glucose-1-phosphate uridylyltransferase: galU (I4484_11020).
- UDP-glucose => UDP-glucuronate. UDP-glucose + H2O + 2 NAD+ <=> UDP-glucuronate + 2 NADH + 2 H+ (R00286, EC 1.1.1.22). Catalysed by UDPglucose 6-dehydrogenase: I4484_11015, I4484_11820, I4484_14785.
- L-Gulonate => L-Gulono-1,4-lactone. L-Gulono-1,4-lactone + H2O <=> L-Gulonate (R02933, EC 3.1.1.17). Catalysed by gluconolactonase: I4484_01615, I4484_05835.
- 3-Aminopropanal => beta-Alanine. 3-Aminopropanal + NAD+ + H2O <=> beta-Alanine + NADH + H+ (R00904, EC 1.2.1.3). Catalysed by aldehyde dehydrogenase (NAD+): I4484_16575.
- 8-Amino-7-(carboxyamino)nonanoate => Dethiobiotin. 8-Amino-7-(carboxyamino)nonanoate + ATP <=> Dethiobiotin + ADP + Orthophosphate (R12934, EC 6.3.3.3). Catalysed by dethiobiotin synthetase: bioD.
- Siroheme => 12,18-Didecarboxysiroheme. Siroheme <=> 12,18-Didecarboxysiroheme + 2 CO2 (R12000, EC 4.1.1.111). Catalysed by siroheme decarboxylase: I4484_01210, I4484_01215, I4484_01220, I4484_01225.
- Chorismate => 4-Amino-4-deoxychorismate. Chorismate + L-Glutamine <=> 4-Amino-4-deoxychorismate + L-Glutamate (R01716, EC 2.6.1.85). Catalysed by para-aminobenzoate synthetase component I: pabB (I4484_14450).
- 4-Amino-4-deoxychorismate => 4-Aminobenzoate. 4-Amino-4-deoxychorismate <=> 4-Aminobenzoate + Pyruvate (R05553, EC 4.1.3.38). Catalysed by 4-amino-4-deoxychorismate lyase: pabC (I4484_08245).
- Phylloquinone => Phylloquinol. Phylloquinone + NADH + H+ <=> Phylloquinol + NAD+ (R03816, EC 1.6.5.2). Catalysed by NAD(P)H dehydrogenase (quinone): I4484_03535; NAD(P)H dehydrogenase (quinone): wrbA (I4484_10860), wrbA (I4484_16665).
- Heme => Heme O. Heme + H2O + trans,trans-Farnesyl diphosphate <=> Heme O + Diphosphate (R07411, EC 2.5.1.141). Catalysed by heme o synthase: I4484_11470.
- Heme O => Heme A. Heme O + H2O + 2 Acceptor <=> Heme A + 2 Reduced acceptor (R07412, EC 1.17.99.9). Catalysed by heme a synthase: I4484_11475.
- GTP => 7,8-Dihydroneopterin 3'-triphosphate. GTP + H2O <=> 7,8-Dihydroneopterin 3'-triphosphate + Formate (R00424, EC 3.5.4.16). Catalysed by GTP cyclohydrolase IA: folE (I4484_13320).
- 4-Methyl-5-(2-phosphooxyethyl)thiazole + 4-Amino-5-hydroxymethyl-2-methylpyrimidine diphosphate => Thiamin monophosphate. 4-Amino-5-hydroxymethyl-2-methylpyrimidine diphosphate + 4-Methyl-5-(2-phosphooxyethyl)thiazole <=> Diphosphate + Thiamin monophosphate (R03223, EC 2.5.1.3). Catalysed by thiamine-phosphate pyrophosphorylase: thiE.
- Menaquinone => Menaquinol. Menaquinone + H+ + NADH <=> Menaquinol + NAD+ (R02964, EC 1.6.5.2). Catalysed by NAD(P)H dehydrogenase (quinone): I4484_03535; NAD(P)H dehydrogenase (quinone): wrbA.
- NAD+ => NADP+. ATP + NAD+ <=> ADP + NADP+ (R00104, EC 2.7.1.23). Catalysed by NAD+ kinase: I4484_14050.
- Dihydrofolate <=> Folate. Dihydrofolate + NAD+ <=> Folate + NADH + H+ (R02235, EC 1.5.1.3). Catalysed by dihydrofolate reductase: I4484_15115.
- Folate => Tetrahydrofolate. Tetrahydrofolate + 2 NAD+ <=> Folate + 2 NADH + 2 H+ (R00937, EC 1.5.1.3). Catalysed by dihydrofolate reductase: I4484_15115.
- Tetrahydrofolate <=> THF-L-glutamate. ATP + Tetrahydrofolate + L-Glutamate <=> ADP + Orthophosphate + THF-L-glutamate (R00942, EC 6.3.2.17). Catalysed by dihydrofolate synthase / folylpolyglutamate synthase: folC.
- Folate => Tetrahydrofolate. Tetrahydrofolate + 2 NADP+ <=> Folate + 2 NADPH + 2 H+ (R00940, EC 1.5.1.3). Catalysed by dihydrofolate reductase: I4484_15115.
- Dihydrofolate <=> Folate. Dihydrofolate + NADP+ <=> Folate + NADPH + H+ (R02236, EC 1.5.1.3). Catalysed by dihydrofolate reductase: I4484_15115.
- UDP-glucuronate <=> UDP-D-galacturonate (R01385, EC 5.1.3.6). Catalysed by UDP-glucuronate 4-epimerase: I4484_11830.
- Thiamine => 5-(2-Hydroxyethyl)-4-methylthiazole + 4-Amino-5-hydroxymethyl-2-methylpyrimidine. Thiamine + H2O <=> 4-Amino-5-hydroxymethyl-2-methylpyrimidine + 5-(2-Hydroxyethyl)-4-methylthiazole + H+ (R02133, EC 3.5.99.2). Catalysed by thiaminase (transcriptional activator TenA): tenA (I4484_06305).
- 4-Amino-5-hydroxymethyl-2-methylpyrimidine => 4-Amino-2-methyl-5-(phosphooxymethyl)pyrimidine. ATP + 4-Amino-5-hydroxymethyl-2-methylpyrimidine <=> ADP + 4-Amino-2-methyl-5-(phosphooxymethyl)pyrimidine (R03471, EC 2.7.1.49). Catalysed by hydroxymethylpyrimidine/phosphomethylpyrimidine kinase: thiD.
- Enzyme N6-(dihydrolipoyl)lysine <=> Enzyme N6-(lipoyl)lysine. Enzyme N6-(dihydrolipoyl)lysine + NAD+ <=> Enzyme N6-(lipoyl)lysine + NADH + H+ (R07618, EC 1.8.1.4). Catalysed by dihydrolipoyl dehydrogenase: I4484_03400, lpdA (I4484_07080), I4484_17165.
- L-Methionine => S-Adenosyl-L-methionine. Orthophosphate + Diphosphate + S-Adenosyl-L-methionine <=> ATP + L-Methionine + H2O (R00177, EC 2.5.1.6). Catalysed by S-adenosylmethionine synthetase: I4484_01970.
- Nicotinate => Nicotinate D-ribonucleotide. Nicotinate D-ribonucleotide + Diphosphate + ADP + Orthophosphate <=> Nicotinate + 5-Phospho-alpha-D-ribose 1-diphosphate + ATP + H2O + H+ (R01724, EC 6.3.4.21). Catalysed by nicotinate phosphoribosyltransferase: pncB (I4484_05425).
- Cob(I)alamin => Cobamide coenzyme. ATP + Cob(I)alamin <=> Triphosphate + Cobamide coenzyme (R01492, EC 2.5.1.17). Catalysed by cob(I)alamin adenosyltransferase: I4484_07285, I4484_07510; cob(I)alamin adenosyltransferase: cobO.
- 3-(4-Hydroxyphenyl)pyruvate => Homogentisate. 3-(4-Hydroxyphenyl)pyruvate + Oxygen <=> Homogentisate + CO2 (R02521, EC 1.13.11.27). Catalysed by 4-hydroxyphenylpyruvate dioxygenase: hppD (I4484_09495).
- L-Cysteine => [Enzyme]-S-sulfanylcysteine. [Enzyme]-cysteine + L-Cysteine <=> [Enzyme]-S-sulfanylcysteine + L-Alanine (R07460, EC 2.8.1.7). Catalysed by cysteine desulfurase: I4484_17670.
- 7,8-Dihydrobiopterin => Tetrahydrobiopterin. Tetrahydrobiopterin + NADP+ <=> 7,8-Dihydrobiopterin + NADPH + H+ (R11765, EC 1.5.1.3). Catalysed by dihydrofolate reductase: I4484_15115.
- THF-polyglutamate <=> THF-polyglutamate. ATP + THF-polyglutamate(n) + L-Glutamate <=> ADP + Orthophosphate + THF-polyglutamate(n+1) (R04241, EC 6.3.2.17). Catalysed by dihydrofolate synthase / folylpolyglutamate synthase: folC.

Other genes on the map:
- I4484_00865: SCP2 sterol-binding domain-containing protein [K24843]

Modules complete in this genome:
- Riboflavin biosynthesis, plants and bacteria, GTP => riboflavin/FMN/FAD (M00125)
- Adenine ribonucleotide biosynthesis, IMP => ADP,ATP (M00049)
- Pyrimidine ribonucleotide biosynthesis, UMP => UDP/UTP,CDP/CTP (M00052)
- NAD biosynthesis, aspartate => quinolinate => NAD (M00115)
- Ubiquinone biosynthesis, prokaryotes, chorismate (+ polyprenyl-PP) => ubiquinol (M00117)
- Glutathione biosynthesis, glutamate => glutathione (M00118)
- Pantothenate biosynthesis, valine/L-aspartate => pantothenate (M00119)
- Coenzyme A biosynthesis, pantothenate => CoA (M00120)
- Heme biosynthesis, plants and bacteria, glutamate => heme (M00121)
- Cobalamin biosynthesis, cobyrinate a,c-diamide => cobalamin (M00122)
- Biotin biosynthesis, pimeloyl-ACP/CoA => biotin (M00123)
- Pyridoxal phosphate biosynthesis, erythrose-4P => pyridoxal-P (M00124)
- Lipoic acid biosynthesis, plants and bacteria, octanoyl-ACP => dihydrolipoyl-E2/H (M00881)
- Molybdenum cofactor biosynthesis, GTP => molybdenum cofactor (M00880)
- Ubiquinone biosynthesis, O2-independent, prokaryotes, chorismate (+ polyprenyl-PP) => ubiquinol (M00989)
